AGORA 1.03 Bacteroides sp. 3_1_40A: Starch and sucrose metabolism
Organism: Bacteroides sp. 3_1_40A
15 reactions and 18 genes.

- Maltose + maltotriose -> D-glucose + Maltotetraose in the cytosol. Amylomaltase (maltotriose) (EC 2.4.1.25), encoded by 469593.3.peg.614.
- H2O + alpha-Methyl-D-glucoside <-> D-glucose + methanol in the cytosol. beta-glucosidase (methyl-alpha-D-glucoside), encoded by 469593.3.peg.1937 or 469593.3.peg.3735 or 469593.3.peg.867.
- H2O + beta-Methylglucoside <-> D-glucose + methanol in the cytosol. beta-glucosidase, encoded by 469593.3.peg.1937 or 469593.3.peg.3735 or 469593.3.peg.867.
- Maltose + Maltotetraose -> D-glucose + maltopentaose in the cytosol. Amylomaltase (maltotetraose) (EC 2.4.1.25), encoded by 469593.3.peg.614.
- Maltose + maltopentaose -> D-glucose + Maltohexaose in the cytosol. Amylomaltase (maltopentaose) (EC 2.4.1.25), encoded by 469593.3.peg.614.
- Maltose + Maltohexaose -> D-glucose + maltoheptaose in the cytosol. Amylomaltase (maltohexaose) (EC 2.4.1.25), encoded by 469593.3.peg.614.
- cellobiose + H2O -> 2 D-glucose in the cytosol. 1,4-beta-D-Glucan glucohydrolase (EC 3.2.1.21, 3.2.1.74), encoded by 469593.3.peg.1937 or 469593.3.peg.3735 or 469593.3.peg.867.
- cellobiose + H2O <-> 2 beta D-glucose in the cytosol. 1,4-beta-D-Glucan glucohydrolase, reversible, encoded by 469593.3.peg.1937 or 469593.3.peg.3735 or 469593.3.peg.867.
- H2O + Sucrose 6-phosphate -> D-Fructose + D-Glucose 6-phosphate in the cytosol. beta-fructofuranosidase (EC 3.2.1.26), encoded by 469593.3.peg.4693.
- D-Glucose 6-phosphate + UDPglucose -> H+ + alpha,alpha-Trehalose 6-phosphate + UDP in the cytosol. alpha,alpha-trehalose-phosphate synthase (UDP-forming) (EC 2.4.1.15), encoded by 469593.3.peg.1042.
- H2O + alpha,alpha-Trehalose 6-phosphate -> phosphate + Trehalose in the cytosol. trehalose-phosphatase (EC 3.1.3.12), encoded by 469593.3.peg.1042.
- H2O + Trehalose -> 2 D-glucose in the cytosol. Alpha, Alpha-Trehalase (EC 3.2.1.28), encoded by 469593.3.peg.2860 or 469593.3.peg.2860.
- Glycogen + H+ + phosphate <-> D-Glucose 1-phosphate + glycogen(n-1) in the cytosol. Glycogen phosphorylase, encoded by 469593.3.peg.1316 or 469593.3.peg.3080.
- H2O + Maltose -> 2 D-glucose in the cytosol. Alpha-Glucosidase (EC 3.2.1.20), encoded by (469593.3.peg.2567 and 469593.3.peg.3887) or 469593.3.peg.2572 or 469593.3.peg.267 or 469593.3.peg.3601 or 469593.3.peg.3762 or 469593.3.peg.917.
- Acetyl-CoA + Maltose <-> Acetyl-maltose + CoA in the cytosol. maltose O-acetyltransferase (EC 2.3.1.79), encoded by 469593.3.peg.1059 or 469593.3.peg.3348.